One subsystem of Oxford Tomato Core Model (ljs1002/Shameer-et-al-Productivity-potential-of-CAM), a genome-scale metabolic model of an organism or community that the file does not name: 12 reactions and 21 genes.

1. ACONITATEDEHYDR-RXN:Aconitate hydratase, EC 4.2.1.3
   Citrate ⇌ CIS-ACONITATE + H2O  (cytoplasm)
   Genes: (SOLYC07G052350.2) or (SOLYC12G005860.1)

2. ACONITATEHYDR-RXN:NIL, EC 4.2.1.3
   CIS-ACONITATE + H2O ⇌ THREO-DS-ISO-CITRATE  (cytoplasm)
   Genes: (SOLYC07G052350.2) or (SOLYC12G005860.1)

3. ISOCIT-CLEAV-RXN:Isocitrate lyase, EC 4.1.3.1
   THREO-DS-ISO-CITRATE → Succinate + Glyoxalate  (peroxisome)
   Genes: (SOLYC05G056270.2) or (SOLYC07G052480.2)

4. MALSYN-RXN:NIL, EC 2.3.3.9
   Glyoxalate + H2O + ACETYL-COA → L-Malate + CO-A + H+  (peroxisome)
   Genes: (SOLYC03G111120.2) or (SOLYC03G111140.2) or (SOLYC03G111130.1)

5. MALATE-DEH-RXN:Malate dehydrogenase, EC 1.1.1.37
   L-Malate + NAD ⇌ H+ + NADH + OXALACETIC_ACID  (peroxisome)
   Genes: (SOLYC01G106480.2) or (SOLYC11G007990.1) or (SOLYC03G071590.2) or (SOLYC01G090710.2) or (SOLYC12G014180.1) or (SOLYC09G090140.2) or (SOLYC09G091070.1) or (SOLYC03G115990.1) or (SOLYC07G062650.2) or (SOLYC02G063490.2)

6. CITSYN-RXN:Citrate (si)-synthase, EC 2.3.3.1
   OXALACETIC_ACID + H2O + ACETYL-COA → Citrate + CO-A + H+  (peroxisome)
   Genes: (SOLYC01G073740.2) or (SOLYC10G045320.1) or (SOLYC12G011000.1) or (SOLYC07G055840.2)

7. MALATE-DEH-RXN:Malate dehydrogenase, EC 1.1.1.37
   L-Malate + NAD ⇌ NADH + OXALACETIC_ACID + H+  (cytoplasm)
   Genes: (SOLYC01G106480.2) or (SOLYC11G007990.1) or (SOLYC03G071590.2) or (SOLYC01G090710.2) or (SOLYC12G014180.1) or (SOLYC09G090140.2) or (SOLYC09G091070.1) or (SOLYC03G115990.1) or (SOLYC07G062650.2) or (SOLYC02G063490.2)

8. MALATE-DEH-RXN:Malate dehydrogenase, EC 1.1.1.37
   L-Malate + NAD ⇌ H+ + OXALACETIC_ACID + NADH  (plastid)
   Genes: (SOLYC01G106480.2) or (SOLYC11G007990.1) or (SOLYC03G071590.2) or (SOLYC01G090710.2) or (SOLYC12G014180.1) or (SOLYC09G090140.2) or (SOLYC09G091070.1) or (SOLYC03G115990.1) or (SOLYC07G062650.2) or (SOLYC02G063490.2)

9. MALATE-DEH-RXN:Malate dehydrogenase, EC 1.1.1.37
   L-Malate + NAD ⇌ NADH + OXALACETIC_ACID + H+  (mitochondrion)
   Genes: (SOLYC01G106480.2) or (SOLYC11G007990.1) or (SOLYC03G071590.2) or (SOLYC01G090710.2) or (SOLYC12G014180.1) or (SOLYC09G090140.2) or (SOLYC09G091070.1) or (SOLYC03G115990.1) or (SOLYC07G062650.2) or (SOLYC02G063490.2)

10. CITSYN-RXN:Citrate (si)-synthase, EC 2.3.3.1
   H2O + OXALACETIC_ACID + ACETYL-COA → CO-A + Citrate + H+  (mitochondrion)
   Genes: (SOLYC01G073740.2) or (SOLYC10G045320.1) or (SOLYC12G011000.1) or (SOLYC07G055840.2)

11. ACONITATEDEHYDR-RXN:Aconitate hydratase, EC 4.2.1.3
   Citrate ⇌ H2O + CIS-ACONITATE  (mitochondrion)
   Genes: (SOLYC07G052350.2) or (SOLYC12G005860.1)

12. ACONITATEHYDR-RXN:NIL, EC 4.2.1.3
   H2O + CIS-ACONITATE ⇌ THREO-DS-ISO-CITRATE  (mitochondrion)
   Genes: (SOLYC07G052350.2) or (SOLYC12G005860.1)

Genes: SOLYC03G111120.2, SOLYC03G111140.2, SOLYC03G111130.1, SOLYC07G052350.2, SOLYC12G005860.1, SOLYC05G056270.2, SOLYC07G052480.2, SOLYC01G073740.2, SOLYC10G045320.1, SOLYC12G011000.1, SOLYC07G055840.2, SOLYC01G106480.2, SOLYC11G007990.1, SOLYC03G071590.2, SOLYC01G090710.2, SOLYC12G014180.1, SOLYC09G090140.2, SOLYC09G091070.1, SOLYC03G115990.1, SOLYC07G062650.2, SOLYC02G063490.2

Subsystem: glyoxylate cycle